# Lipopolysaccharide biosynthesis - Enterobacter lignolyticus G5
KEGG pathway kle00540
Organism: Enterobacter lignolyticus G5 (Prokaryotes > Bacteria > Enterobacteria > Pluralibacter)
Projected from a reference pathway through KEGG orthologs, so not all of it need apply to this organism.
Class: Metabolism > Glycan biosynthesis and metabolism

[KDO2-lipid A biosynthesis, Raetz pathway, LpxL-LpxM type (module M00060, complete in this genome)]
1. UDP-N-acetyl-alpha-D-glucosamine => UDP-3-O-(3-hydroxytetradecanoyl)-N-acetylglucosamine. (3R)-3-Hydroxytetradecanoyl-[acyl-carrier protein] + UDP-N-acetyl-alpha-D-glucosamine <=> Acyl-carrier protein + UDP-3-O-(3-hydroxytetradecanoyl)-N-acetylglucosamine (R04567, EC 2.3.1.129). Catalysed by UDP-N-acetylglucosamine acyltransferase: AO703_04160.
2. UDP-3-O-(3-hydroxytetradecanoyl)-N-acetylglucosamine => UDP-3-O-(3-hydroxytetradecanoyl)-D-glucosamine. UDP-3-O-(3-hydroxytetradecanoyl)-N-acetylglucosamine + H2O <=> UDP-3-O-(3-hydroxytetradecanoyl)-D-glucosamine + Acetate (R04587, EC 3.5.1.108). Catalysed by UDP-3-O-[3-hydroxymyristoyl] N-acetylglucosamine deacetylase: lpxC (AO703_03755).
3. UDP-3-O-(3-hydroxytetradecanoyl)-D-glucosamine => UDP-2,3-bis(3-hydroxytetradecanoyl)glucosamine. UDP-3-O-(3-hydroxytetradecanoyl)-D-glucosamine + (3R)-3-Hydroxytetradecanoyl-[acyl-carrier protein] <=> UDP-2,3-bis(3-hydroxytetradecanoyl)glucosamine + Acyl-carrier protein (R04550, EC 2.3.1.191). Catalysed by UDP-3-O-[3-hydroxymyristoyl] glucosamine N-acyltransferase: lpxD (AO703_04150).
4. UDP-2,3-bis(3-hydroxytetradecanoyl)glucosamine => Lipid X. UDP-2,3-bis(3-hydroxytetradecanoyl)glucosamine + H2O <=> UMP + Lipid X (R04549, EC 3.6.1.54). Catalysed by UDP-2,3-diacylglucosamine hydrolase: AO703_05550.
5. UDP-2,3-bis(3-hydroxytetradecanoyl)glucosamine + Lipid X => Lipid A disaccharide. UDP-2,3-bis(3-hydroxytetradecanoyl)glucosamine + Lipid X <=> UDP + Lipid A disaccharide (R04606, EC 2.4.1.182). Catalysed by lipid-A-disaccharide synthase: lpxB (AO703_04165).
6. Lipid A disaccharide => 2,3,2'3'-Tetrakis(3-hydroxytetradecanoyl)-D-glucosaminyl-1,6-beta-D-glucosamine 1,4'-bisphosphate. ATP + Lipid A disaccharide <=> ADP + 2,3,2'3'-Tetrakis(3-hydroxytetradecanoyl)-D-glucosaminyl-1,6-beta-D-glucosamine 1,4'-bisphosphate (R04657, EC 2.7.1.130). Catalysed by tetraacyldisaccharide 4'-kinase: lpxK (AO703_07825).
7. 2,3,2'3'-Tetrakis(3-hydroxytetradecanoyl)-D-glucosaminyl-1,6-beta-D-glucosamine 1,4'-bisphosphate => 3-Deoxy-D-manno-octulosonyl-lipid IV(A). 2,3,2'3'-Tetrakis(3-hydroxytetradecanoyl)-D-glucosaminyl-1,6-beta-D-glucosamine 1,4'-bisphosphate + CMP-3-deoxy-D-manno-octulosonate <=> 3-Deoxy-D-manno-octulosonyl-lipid IV(A) + CMP (R04658, EC 2.4.99.12). Catalysed by 3-deoxy-D-manno-octulosonic-acid transferase: AO703_20860.
8. 3-Deoxy-D-manno-octulosonyl-lipid IV(A) => KDO2-lipid IVA. 3-Deoxy-D-manno-octulosonyl-lipid IV(A) + CMP-3-deoxy-D-manno-octulosonate <=> KDO2-lipid IVA + CMP (R05074, EC 2.4.99.13). Catalysed by 3-deoxy-D-manno-octulosonic-acid transferase: AO703_20860.
9. KDO2-lipid IVA => Lauroyl-KDO2-lipid IV(A). Dodecanoyl-[acyl-carrier protein] + KDO2-lipid IVA <=> Lauroyl-KDO2-lipid IV(A) + Acyl-carrier protein (R05146, EC 2.3.1.241). Catalysed by Kdo2-lipid IVA lauroyltransferase/acyltransferase: AO703_08520.
10. Lauroyl-KDO2-lipid IV(A) => KDO2-lipid A. Tetradecanoyl-[acp] + Lauroyl-KDO2-lipid IV(A) <=> KDO2-lipid A + Acyl-carrier protein (R05075, EC 2.3.1.243). Catalysed by lauroyl-Kdo2-lipid IVA myristoyltransferase: AO703_12500.

[Further reactions]
1-Dephospho-KDO2-lipid A => 1-PEtN-KDO2-lipid A. Phosphatidylethanolamine + 1-Dephospho-KDO2-lipid A <=> Diacylglycerol + 1-PEtN-KDO2-lipid A (R12202, EC 2.7.8.43). Catalysed by lipid A ethanolaminephosphotransferase: AO703_07110.
Undecaprenyl phosphate alpha-L-Ara4N + 2,3,2'3'-Tetrakis(3-hydroxytetradecanoyl)-D-glucosaminyl-1,6-beta-D-glucosamine 1,4'-bisphosphate => Lipid IIA. Undecaprenyl phosphate alpha-L-Ara4N + 2,3,2'3'-Tetrakis(3-hydroxytetradecanoyl)-D-glucosaminyl-1,6-beta-D-glucosamine 1,4'-bisphosphate <=> Lipid IIA + di-trans,poly-cis-Undecaprenyl phosphate (R09773, EC 2.4.2.43). Catalysed by 4-amino-4-deoxy-L-arabinose transferase: arnT (AO703_20160).
Lipid IIA => Lipid IIB. Palmitoylphosphatidylcholine + Lipid IIA <=> 2-Acyl-sn-glycero-3-phosphocholine + Lipid IIB (R12206, EC 2.3.1.251). Catalysed by lipid IVA palmitoyltransferase: AO703_06405.
2,3,2'3'-Tetrakis(3-hydroxytetradecanoyl)-D-glucosaminyl-1,6-beta-D-glucosamine 1,4'-bisphosphate => Lipid IVB. Palmitoylphosphatidylcholine + 2,3,2'3'-Tetrakis(3-hydroxytetradecanoyl)-D-glucosaminyl-1,6-beta-D-glucosamine 1,4'-bisphosphate <=> 2-Acyl-sn-glycero-3-phosphocholine + Lipid IVB (R12187, EC 2.3.1.251). Catalysed by lipid IVA palmitoyltransferase: AO703_06405.
Undecaprenyl phosphate alpha-L-Ara4N + Lipid IVB => Lipid IIB. Undecaprenyl phosphate alpha-L-Ara4N + Lipid IVB <=> Lipid IIB + di-trans,poly-cis-Undecaprenyl phosphate (R12207, EC 2.4.2.43). Catalysed by 4-amino-4-deoxy-L-arabinose transferase: arnT.
Deacyl-lipid IVA => Deacyl-lipid IVB. Palmitoylphosphatidylcholine + Deacyl-lipid IVA <=> 2-Acyl-sn-glycero-3-phosphocholine + Deacyl-lipid IVB (R12200, EC 2.3.1.251). Catalysed by lipid IVA palmitoyltransferase: AO703_06405.
KDO2-lipid IVA => (9Z)-Hexadec-9-enoyl-KDO2-lipid IV(A). Hexadecenoyl-[acyl-carrier protein] + KDO2-lipid IVA <=> (9Z)-Hexadec-9-enoyl-KDO2-lipid IV(A) + Acyl-carrier protein (R10906, EC 2.3.1.242). Catalysed by KDO2-lipid IV(A) palmitoleoyltransferase: AO703_11605.
(9Z)-Hexadec-9-enoyl-KDO2-lipid IV(A) => Palmitoleoyl-myristoyl-KDO2-lipid A. Tetradecanoyl-[acp] + (9Z)-Hexadec-9-enoyl-KDO2-lipid IV(A) <=> Palmitoleoyl-myristoyl-KDO2-lipid A + Acyl-carrier protein (R12197, EC 2.3.1.243). Catalysed by lauroyl-Kdo2-lipid IVA myristoyltransferase: AO703_12500.
Undecaprenyl phosphate alpha-L-Ara4N + KDO2-lipid A => alpha-Kdo-(2->4)-alpha-Kdo-(2->6)-[4-P-L-Ara4N]-lipid A. KDO2-lipid A + Undecaprenyl phosphate alpha-L-Ara4N <=> alpha-Kdo-(2->4)-alpha-Kdo-(2->6)-[4-P-L-Ara4N]-lipid A + di-trans,poly-cis-Undecaprenyl phosphate (R09781, EC 2.4.2.43). Catalysed by 4-amino-4-deoxy-L-arabinose transferase: arnT.
KDO2-lipid A => PEtN-KDO2-lipid A. Phosphatidylethanolamine + KDO2-lipid A <=> 1,2-Diacyl-sn-glycerol + PEtN-KDO2-lipid A (R11204, EC 2.7.8.42). Catalysed by KDO II ethanolaminephosphotransferase: AO703_20430.
KDO2-lipid A => KDO2-lipid A 1-(2-aminoethyl diphosphate). Phosphatidylethanolamine + KDO2-lipid A <=> Diacylglycerol + KDO2-lipid A 1-(2-aminoethyl diphosphate) (R11555, EC 2.7.8.43). Catalysed by lipid A ethanolaminephosphotransferase: AO703_07110.
KDO2-lipid A 1-(2-aminoethyl diphosphate) => KDO2-lipid A 1,4'-bis(2-aminoethyl diphosphate). Phosphatidylethanolamine + KDO2-lipid A 1-(2-aminoethyl diphosphate) <=> Diacylglycerol + KDO2-lipid A 1,4'-bis(2-aminoethyl diphosphate) (R11557, EC 2.7.8.43). Catalysed by lipid A ethanolaminephosphotransferase: AO703_07110.
KDO2-lipid A => C16-KDO2-lipid A. Palmitoylphosphatidylcholine + KDO2-lipid A <=> 2-Acyl-sn-glycero-3-phosphocholine + C16-KDO2-lipid A (R12211, EC 2.3.1.251). Catalysed by lipid IVA palmitoyltransferase: AO703_06405.
Octadecanoyl-[acyl-carrier protein] + H. pylori KDO2-lipid IVA <=> Stearoyl-KDO2-lipid IVA + Acyl-carrier protein (R12193, EC 2.3.1.-). Catalysed by Kdo2-lipid IVA lauroyltransferase/acyltransferase: AO703_08520.
3-Deoxy-D-manno-octulosonyl-lipid IV(A) + CMP-3-deoxy-D-manno-octulosonate <=> Di[3-deoxy-D-manno-octulosonyl]-lipid IV(A) + CMP (R06285, EC 2.4.99.13). Catalysed by 3-deoxy-D-manno-octulosonic-acid transferase: AO703_20860.

[Other genes on the map]
AO703_20820: ADP-heptose--LPS heptosyltransferase [K02841; EC 2.4.99.23]
AO703_20815: ADP-heptose--LPS heptosyltransferase [K02843; EC 2.4.99.24]
AO703_20825: heptosyltransferase [K02849; EC 2.4.99.25]
AO703_20845: glycosyl transferase [K19354; EC 2.4.1.-]
AO703_20830: glycosyl transferase family 1 [K02844; EC 2.4.1.-]

[Modules complete in this genome]
KDO2-lipid A biosynthesis, Raetz pathway, LpxL-LpxM type (M00060)
